iKY620 (Fxe/biomodels): Reactions with no subsystem (part 1 of 3)
Organism: an organism or community that the file does not name
678 reactions and 490 genes.

1. AP002
   Beta-Aminopropion aldehyde + H2O + NAD+ => ala-B + 2 H+ + NADH
   Genes: NIES39_A06340

2. AP389
   ala-B + ATP C10H12N5O13P3 + (R)-Pantoate => AMP C10H12N5O7P + H+ + (R)-Pantothenate + Diphosphate
   Genes: NIES39_O06380

3. AP385
   ATP C10H12N5O13P3 + (R)-Pantothenate => D-4'-Phosphopantothenate + ADP C10H12N5O10P2 + H+
   Genes: NIES39_O06800

4. AP390
   D-4'-Phosphopantothenate + CTP C9H12N3O14P3 + cys-L => N-((R)-4-Phosphopantothenoyl)-L-cysteine + CMP C9H12N3O8P + H+ + Diphosphate
   Genes: NIES39_E00550

5. AP388
   N-((R)-4-Phosphopantothenoyl)-L-cysteine + H+ => CO2 + Pantetheine 4'-phosphate
   Genes: NIES39_E00550

6. AP387
   ATP C10H12N5O13P3 + H+ + Pantetheine 4'-phosphate <=> Dephospho-CoA + Diphosphate
   Genes: NIES39_J00700

7. AP528
   ATP C10H12N5O13P3 + CMP C9H12N3O8P <=> ADP C10H12N5O10P2 + CDP C9H12N3O11P2
   Genes: NIES39_O06380

8. AP522
   CDP C9H12N3O11P2 + Reduced thioredoxin => DCDP C9H12N3O10P2 + H2O + Oxidized thioredoxin
   Genes: NIES39_L05960 or NIES39_L05980

9. AP529
   ATP C10H12N5O13P3 + DCMP C9H12N3O7P <=> ADP C10H12N5O10P2 + DCDP C9H12N3O10P2
   Genes: NIES39_O06380

10. AP534
   ATP C10H12N5O13P3 + DCDP C9H12N3O10P2 <=> ADP C10H12N5O10P2 + DCTP C9H12N3O13P3
   Genes: NIES39_A03300

11. AP001
   0.00117 3-Hydroxyechinenone + 0.17424 PHB + 0.69379 ala-L + 0.32541 arg-L + 0.60169 asp-L + 53.3772 ATP C10H12N5O13P3 + 0.00176 bcarote + 0.00082 Beta-Cryptoxanthin + 0.00059 cantha + 0.00701 Chlorophyll a + 0.02716 CTP C9H12N3O14P3 + 0.0307 cys-L + 0.00797 DATP C10H12N5O12P3 + 0.00634 DCTP C9H12N3O13P3 + 0.01202 Digalactosyl-diacylglycerol(n-C16) + 0.00029 Digalactosyl-diacylglycerol(n-C16 1) + 0.00031 Digalactosyl-diacylglycerol(n-C18 0) + 0.00251 Digalactosyl-diacylglycerol(n-C18 1) + 0.00383 dgdg182:9:12 + 0.00498 dgdg183:6:9:12 + 0.00634 DGTP C10H12N5O13P3 + 0.00797 DTTP C10H13N2O14P3 + 0.00153 Echinenone + 0.00293 Gamma-Carotene + 0.81658 gln-L + 0.28857 gly-L + 0.61675 Glycogen C6H10O5 + 0.0216 GTP C10H12N5O14P3 + 47.22 H2O + 0.08596 his-L + 0.34996 ile-L + 0.5403 leu-L + 0.01132 Lipid A Disaccharide + 0.26401 lys-L + 0.12279 met-L + 0.02345 1,2-Diacyl-3-beta-D-galactosyl-sn-glycerol (n-C16) + 0.00056 1,2-Diacyl-3-beta-D-galactosyl-sn-glycerol (n-C16 1) + 0.00061 1,2-Diacyl-3-beta-D-galactosyl-sn-glycerol (n-C18 0) + 0.0049 1,2-Diacyl-3-beta-D-galactosyl-sn-glycerol (n-C18 1) + 0.00747 mgdg182:9:12 + 0.00972 mgdg183:6:9:12 + 0.03584 Two linked disacharide pentapeptide murein units (uncrosslinked, middle of chain) + 0.01857 Phosphatidylglycerol (dihexadecanoyl, n-C16:0) + 0.00044 Phosphatidylglycerol (dihexadec-9-enoyl, n-C16:1) + 0.00048 Phosphatidylglycerol (dioctadecanoyl, n-C18:0) + 0.00388 Phosphatidylglycerol (dioctadec-11-enoyl, n-C18:1) + 0.00592 pg182:9:12 + 0.00769 pg183:9:12:15 + 0.22103 phe-L + 0.30699 pro-L + 0.39908 ser-L + 0.01871 Sulfoquinovosyldiacylglycerol (n-C16 0) + 0.00045 Sulfoquinovosyldiacylglycerol (n-C16 1) + 0.00048 Sulfoquinovosyldiacylglycerol (n-C18 0) + 0.00391 Sulfoquinovosyldiacylglycerol (n-C18 1) + 0.00596 sqdg182:9:12 + 0.00775 sqdg183:9:12:15 + 0.3561 thr-L + 0.05526 trp-L + 0.22103 tyr-L + 0.0216 UTP C9H11N2O15P3 + 0.4482 val-L + 0.00293 Zeaxanthin => 53.35 ADP C10H12N5O10P2 + Biomass: total + 53.35 H+ + 53.35 Phosphate
   Genes: unknown gene

12. AP524
   H+ + NADPH + Oxidized thioredoxin => NADP+ + Reduced thioredoxin
   Genes: NIES39_L06080

13. AP118
   O-Acetyl-L-serine + Reduced thioredoxin + Thiosulfate => Acetate + cys-L + H+ + Sulfite + Oxidized thioredoxin
   Genes: NIES39_M01450 or NIES39_F00550 or NIES39_Q02980

14. AP299
   Acetate + ATP C10H12N5O13P3 + CoA => Acetyl-CoA + AMP C10H12N5O7P + Diphosphate
   Genes: NIES39_J05970

15. AP024
   Acetyl-CoA + D-Glucosamine 1-phosphate => N-Acetyl-D-glucosamine 1-phosphate + CoA + H+
   Genes: NIES39_K00540

16. AP026
   N-Acetyl-D-glucosamine 1-phosphate + H+ + UTP C9H11N2O15P3 => Diphosphate + UDP-N-acetyl-D-glucosamine
   Genes: NIES39_K00540

17. AP030
   UDP-N-acetyl-D-glucosamine <=> UDP-N-acetyl-D-mannosamine
   Genes: NIES39_K04660

18. AP313
   (R)-3-Hydroxytetradecanoyl-[acyl-carrier protein] + UDP-N-acetyl-D-glucosamine <=> ACP + UDP-3-O-(3-hydroxytetradecanoyl)-N-acetylglucosamine
   Genes: NIES39_O01790 or NIES39_L04550

19. AP182
   ACP + Acetyl-CoA <=> Acetyl-ACP + CoA
   Genes: NIES39_N01190

20. AP166
   Acetyl-ACP + H+ + Malonyl-[acyl-carrier protein] => ACP + Acetoacetyl-ACP + CO2
   Genes: NIES39_Q02320 or NIES39_H00620

21. AP183
   ACP + Malonyl CoA C24H33N7O19P3S <=> CoA + Malonyl-[acyl-carrier protein]
   Genes: NIES39_N01200

22. AP164
   Butyryl-ACP (n-C4:0ACP) + H+ + Malonyl-[acyl-carrier protein] => 3-Oxohexanoyl-[acyl-carrier protein] + ACP + CO2
   Genes: NIES39_Q02320 or NIES39_H00620

23. AP136
   3-Oxohexanoyl-[acyl-carrier protein] + H+ + NADPH <=> (R)-3-Hydroxyhexanoyl-[acyl-carrier protein] + NADP+
   Genes: NIES39_L00360 or NIES39_N00260 or NIES39_J04170

24. AP238
   (R)-3-Hydroxyhexanoyl-[acyl-carrier protein] => H2O + Trans-Hex-2-enoyl-[acyl-carrier protein]
   Genes: NIES39_L04560

25. AP153
   H+ + NADPH + Trans-Hex-2-enoyl-[acyl-carrier protein] => Hexanoyl-ACP (n-C6:0ACP) + NADP+
   Genes: NIES39_C02750

26. AP165
   H+ + Hexanoyl-ACP (n-C6:0ACP) + Malonyl-[acyl-carrier protein] => 3-Oxooctanoyl-[acyl-carrier protein] + ACP + CO2
   Genes: NIES39_Q02320 or NIES39_H00620

27. AP137
   3-Oxooctanoyl-[acyl-carrier protein] + H+ + NADPH <=> (R)-3-Hydroxyoctanoyl-[acyl-carrier protein] + NADP+
   Genes: NIES39_L00360 or NIES39_N00260 or NIES39_J04170

28. AP239
   (R)-3-Hydroxyoctanoyl-[acyl-carrier protein] => H2O + Trans-Oct-2-enoyl-[acyl-carrier protein]
   Genes: NIES39_L04560

29. AP154
   H+ + NADPH + Trans-Oct-2-enoyl-[acyl-carrier protein] => NADP+ + Octanoyl-ACP (n-C8:0ACP)
   Genes: NIES39_C02750

30. AP170
   H+ + Malonyl-[acyl-carrier protein] + Octanoyl-ACP (n-C8:0ACP) => 3-Oxodecanoyl-[acyl-carrier protein] + ACP + CO2
   Genes: NIES39_Q02320 or NIES39_H00620

31. AP126
   3-Oxodecanoyl-[acyl-carrier protein] + H+ + NADPH <=> (R)-3-Hydroxydecanoyl-[acyl-carrier protein] + NADP+
   Genes: NIES39_L00360 or NIES39_N00260 or NIES39_J04170

32. AP240
   (R)-3-Hydroxydecanoyl-[acyl-carrier protein] => H2O + Trans-Dec-2-enoyl-[acyl-carrier protein]
   Genes: NIES39_L04560

33. AP125
   Trans-Dec-2-enoyl-[acyl-carrier protein] <=> Cis-dec-3-enoyl-[acyl-carrier protein] (n-C10:1)
   Genes: unknown gene

34. AP175
   Cis-dec-3-enoyl-[acyl-carrier protein] (n-C10:1) + H+ + Malonyl-[acyl-carrier protein] => 3-oxo-cis-dodec-5-enoyl-[acyl-carrier protein] + ACP + CO2
   Genes: NIES39_Q02320 or NIES39_H00620

35. AP128
   3-oxo-cis-dodec-5-enoyl-[acyl-carrier protein] + H+ + NADPH => (R)-3-hydroxy-cis-dodec-5-enoyl-[acyl-carrier protein] + NADP+
   Genes: NIES39_L00360 or NIES39_N00260 or NIES39_J04170

36. AP242
   (R)-3-hydroxy-cis-dodec-5-enoyl-[acyl-carrier protein] => H2O + Trans-3-cis-5-dodecenoyl-[acyl-carrier protein]
   Genes: NIES39_L04560

37. AP145
   H+ + NADPH + Trans-3-cis-5-dodecenoyl-[acyl-carrier protein] => Cis-dodec-5-enoyl-[acyl-carrier protein] (n-C12:1) + NADP+
   Genes: NIES39_C02750

38. AP177
   Cis-dodec-5-enoyl-[acyl-carrier protein] (n-C12:1) + H+ + Malonyl-[acyl-carrier protein] => 3-oxo-cis-myristol-7-eoyl-[acyl-carrier protein] + ACP + CO2
   Genes: NIES39_Q02320 or NIES39_H00620

39. AP130
   3-oxo-cis-myristol-7-eoyl-[acyl-carrier protein] + H+ + NADPH => (R)-3-hydroxy-cis-myristol-7-eoyl-[acyl-carrier protein] + NADP+
   Genes: NIES39_L00360 or NIES39_N00260 or NIES39_J04170

40. AP244
   (R)-3-hydroxy-cis-myristol-7-eoyl-[acyl-carrier protein] => H2O + Trans-3-cis-7-myristoleoyl-[acyl-carrier protein]
   Genes: NIES39_L04560

41. AP147
   H+ + NADPH + Trans-3-cis-7-myristoleoyl-[acyl-carrier protein] => NADP+ + Cis-tetradec-7-enoyl-[acyl-carrier protein] (n-C14:1)
   Genes: NIES39_C02750

42. AP179
   H+ + Malonyl-[acyl-carrier protein] + Cis-tetradec-7-enoyl-[acyl-carrier protein] (n-C14:1) => 3-oxo-cis-palm-9-eoyl-[acyl-carrier protein] + ACP + CO2
   Genes: NIES39_Q02320 or NIES39_H00620

43. AP132
   3-oxo-cis-palm-9-eoyl-[acyl-carrier protein] + H+ + NADPH => (R)-3-hydroxy-cis-palm-9-eoyl-[acyl-carrier protein] + NADP+
   Genes: NIES39_L00360 or NIES39_N00260 or NIES39_J04170

44. AP246
   (R)-3-hydroxy-cis-palm-9-eoyl-[acyl-carrier protein] => H2O + Trans-3-cis-9-palmitoleoyl-[acyl-carrier protein]
   Genes: NIES39_L04560

45. AP149
   H+ + NADPH + Trans-3-cis-9-palmitoleoyl-[acyl-carrier protein] => Cis-hexadec-9-enoyl-[acyl-carrier protein] (n-C16:1) + NADP+
   Genes: NIES39_C02750

46. AP156
   Glycerol 3-phosphate + Cis-hexadec-9-enoyl-[acyl-carrier protein] (n-C16:1) => 1-hexadec-9-enoyl-sn-glycerol 3-phosphate + ACP
   Genes: NIES39_N01180 or NIES39_K03280

47. AP185
   1-hexadec-9-enoyl-sn-glycerol 3-phosphate + Cis-hexadec-9-enoyl-[acyl-carrier protein] (n-C16:1) => ACP + 1,2-dihexadec-9-enoyl-sn-glycerol 3-phosphate
   Genes: NIES39_R00770

48. AP212
   CTP C9H12N3O14P3 + H+ + 1,2-dihexadec-9-enoyl-sn-glycerol 3-phosphate => CDP-1,2-dihexadec-9-enoylglycerol + Diphosphate
   Genes: NIES39_A04290

49. AP219
   CDP-1,2-dihexadec-9-enoylglycerol + Glycerol 3-phosphate => CMP C9H12N3O8P + H+ + Phosphatidylglycerophosphate (dihexadec-9-enoyl, n-C16:1)
   Genes: NIES39_A05310

50. AP538
   CMP C9H12N3O8P + H2O => Cytidine + Phosphate
   Genes: NIES39_E01610 or NIES39_N00990 or NIES39_Q00940

51. AP225
   H2O + Phosphatidylglycerophosphate (dihexadec-9-enoyl, n-C16:1) => Phosphatidylglycerol (dihexadec-9-enoyl, n-C16:1) + Phosphate
   Genes: unknown gene

52. AP231
   H2O + 1,2-dihexadec-9-enoyl-sn-glycerol 3-phosphate => 1,2-Diacyl-sn-glycerol (dihexadec-9-enoyl, n-C16:1) + Phosphate
   Genes: unknown gene

53. AP192
   1,2-Diacyl-sn-glycerol (dihexadec-9-enoyl, n-C16:1) + H2O + UDP-6-sulfoquinovose => H+ + Sulfoquinovosyldiacylglycerol (n-C16 1) + UDP C9H11N2O12P2
   Genes: NIES39_K04170 or NIES39_A01800 or NIES39_H00870

54. AP521
   Reduced thioredoxin + UDP C9H11N2O12P2 => DUDP C9H11N2O11P2 + H2O + Oxidized thioredoxin
   Genes: NIES39_L05960 or NIES39_L05980

55. AP535
   ATP C10H12N5O13P3 + DUDP C9H11N2O11P2 <=> ADP C10H12N5O10P2 + DUTP C9H11N2O14P3
   Genes: NIES39_A03300

56. AP550
   DUTP C9H11N2O14P3 + H2O => DUMP C9H11N2O8P + H+ + Diphosphate
   Genes: NIES39_K02160 or NIES39_O01420

57. AP525
   DUMP C9H11N2O8P + H+ + 5,10-Methylenetetrahydrofolate + NADPH => DTMP C10H13N2O8P + NADP+ + 5,6,7,8-Tetrahydrofolate
   Genes: NIES39_Q01490

58. AP536
   ATP C10H12N5O13P3 + DTMP C10H13N2O8P <=> ADP C10H12N5O10P2 + DTDP C10H13N2O11P2
   Genes: NIES39_O04700

59. AP533
   ATP C10H12N5O13P3 + DTDP C10H13N2O11P2 <=> ADP C10H12N5O10P2 + DTTP C10H13N2O14P3
   Genes: NIES39_A03300

60. AP360
   DTTP C10H13N2O14P3 + D-Glucose 1-phosphate + H+ => DTDPglucose + Diphosphate
   Genes: NIES39_H01250

61. AP374
   DTDPglucose => DTDP-4-dehydro-6-deoxy-D-glucose + H2O
   Genes: NIES39_O04360 or NIES39_O01640

62. AP377
   DTDP-4-dehydro-6-deoxy-D-glucose => DTDP-4-dehydro-6-deoxy-L-mannose
   Genes: NIES39_H01230 or NIES39_C03110

63. AP346
   DTDP-4-dehydro-6-deoxy-L-mannose + H+ + NADPH => DTDP-L-rhamnose + NADP+
   Genes: NIES39_C04420 or NIES39_H01240

64. AP540
   DTMP C10H13N2O8P + H2O => Phosphate + Thymidine C10H14N2O5
   Genes: NIES39_E01610 or NIES39_N00990 or NIES39_Q00940

65. AP062
   gly-L + NAD+ + 5,6,7,8-Tetrahydrofolate <=> CO2 + 5,10-Methylenetetrahydrofolate + NADH + Ammonium
   Genes: NIES39_A03590

66. AP276
   gly-L + H2O + 5,10-Methylenetetrahydrofolate <=> ser-L + 5,6,7,8-Tetrahydrofolate
   Genes: NIES39_L06330

67. AP039
   ATP C10H12N5O13P3 + ser-L + TRNA(Ser) => AMP C10H12N5O7P + Diphosphate + L-Seryl-tRNA(Ser)
   Genes: NIES39_E02670

68. AP113
   Acetyl-CoA + ser-L <=> O-Acetyl-L-serine + CoA
   Genes: NIES39_M01460 or NIES39_E00610

69. AP117
   O-Acetyl-L-serine + Hydrogen sulfide => Acetate + cys-L + H+
   Genes: NIES39_M01450 or NIES39_F00550 or NIES39_Q02980

70. AP561
   Acetate + ATP C10H12N5O13P3 <=> Acetyl phosphate + ADP C10H12N5O10P2
   Genes: NIES39_L03090

71. AP558
   Acetyl-CoA + Phosphate <=> Acetyl phosphate + CoA
   Genes: NIES39_Q00600

72. AP043
   ATP C10H12N5O13P3 + cys-L + TRNA(Cys) => AMP C10H12N5O7P + L-Cysteinyl-tRNA(Cys) + Diphosphate
   Genes: NIES39_D04000

73. AP363
   cys-L + ecys => ala-L + escys
   Genes: NIES39_A07430 or NIES39_K04530 or NIES39_A08350 or NIES39_M01480 or NIES39_C05350

74. AP016
   ala-L <=> ala-D
   Genes: NIES39_E02910

75. AP397
   2 ala-D + ATP C10H12N5O13P3 <=> ADP C10H12N5O10P2 + D-Alanyl-D-alanine + H+ + Phosphate
   Genes: NIES39_A05590

76. AP325
   D-Alanyl-D-alanine + ATP C10H12N5O13P3 + UDP-N-acetylmuramoyl-L-alanyl-D-gamma-glutamyl-meso-2,6-diaminopimelate => ADP C10H12N5O10P2 + H+ + Phosphate + UDP-N-acetylmuramoyl-L-alanyl-D-glutamyl-meso-2,6-diaminopimeloyl-D-alanyl-D-alanine
   Genes: NIES39_C01150

77. AP394
   Undecaprenyl phosphate + UDP-N-acetylmuramoyl-L-alanyl-D-glutamyl-meso-2,6-diaminopimeloyl-D-alanyl-D-alanine => Undecaprenyl-diphospho-N-acetylmuramoyl-L-alanyl-D-glutamyl-meso-2,6-diaminopimeloyl-D-alanyl-D-alanine + UMP C9H11N2O9P
   Genes: NIES39_A07360

78. AP392
   UDP-N-acetyl-D-glucosamine + Undecaprenyl-diphospho-N-acetylmuramoyl-L-alanyl-D-glutamyl-meso-2,6-diaminopimeloyl-D-alanyl-D-alanine => H+ + Undecaprenyl-diphospho-N-acetylmuramoyl-(N-acetylglucosamine)-L-ala-D-glu-meso-2,6-diaminopimeloyl-D-ala-D-ala + UDP C9H11N2O12P2
   Genes: NIES39_O01350

79. AP395
   Undecaprenyl-diphospho-N-acetylmuramoyl-(N-acetylglucosamine)-L-ala-D-glu-meso-2,6-diaminopimeloyl-D-ala-D-ala => H+ + Two linked disacharide pentapeptide murein units (uncrosslinked, middle of chain) + Undecaprenyl diphosphate
   Genes: NIES39_A04860 or NIES39_N01160 or NIES39_A05140 or NIES39_A08020 or NIES39_C01330 or NIES39_H00870

80. AP396
   H2O + Undecaprenyl diphosphate => H+ + Phosphate + Undecaprenyl phosphate
   Genes: NIES39_O06720

81. AP530
   ATP C10H12N5O13P3 + UMP C9H11N2O9P <=> ADP C10H12N5O10P2 + UDP C9H11N2O12P2
   Genes: NIES39_O06380

82. AP531
   ATP C10H12N5O13P3 + UDP C9H11N2O12P2 <=> ADP C10H12N5O10P2 + UTP C9H11N2O15P3
   Genes: NIES39_A03300

83. AP547
   H2O + UTP C9H11N2O15P3 => H+ + Diphosphate + UMP C9H11N2O9P
   Genes: NIES39_K02160 or NIES39_O01420

84. AP539
   H2O + UMP C9H11N2O9P => Phosphate + Uridine
   Genes: NIES39_E01610 or NIES39_N00990 or NIES39_Q00940

85. AP554
   ATP C10H12N5O13P3 + gln-L + H2O + UTP C9H11N2O15P3 => ADP C10H12N5O10P2 + CTP C9H12N3O14P3 + glu-L + 2 H+ + Phosphate
   Genes: NIES39_M00510

86. AP211
   CTP C9H12N3O14P3 + H+ + 1,2-dihexadecanoyl-sn-glycerol 3-phosphate => CDP-1,2-dihexadecanoylglycerol + Diphosphate
   Genes: NIES39_A04290

87. AP218
   CDP-1,2-dihexadecanoylglycerol + Glycerol 3-phosphate => CMP C9H12N3O8P + H+ + Phosphatidylglycerophosphate (dihexadecanoyl, n-C16:0)
   Genes: NIES39_A05310

88. AP224
   H2O + Phosphatidylglycerophosphate (dihexadecanoyl, n-C16:0) => Phosphatidylglycerol (dihexadecanoyl, n-C16:0) + Phosphate
   Genes: unknown gene

89. AP213
   CTP C9H12N3O14P3 + H+ + 1,2-dioctadecanoyl-sn-glycerol 3-phosphate => CDP-1,2-dioctadecanoylglycerol + Diphosphate
   Genes: NIES39_A04290

90. AP220
   CDP-1,2-dioctadecanoylglycerol + Glycerol 3-phosphate => CMP C9H12N3O8P + H+ + Phosphatidylglycerophosphate (dioctadecanoyl, n-C18:0)
   Genes: NIES39_A05310

91. AP226
   H2O + Phosphatidylglycerophosphate (dioctadecanoyl, n-C18:0) => Phosphatidylglycerol (dioctadecanoyl, n-C18:0) + Phosphate
   Genes: unknown gene

92. AP214
   CTP C9H12N3O14P3 + H+ + 1,2-dioctadec-11-enoyl-sn-glycerol 3-phosphate => CDP-1,2-dioctadec-11-enoylglycerol + Diphosphate
   Genes: NIES39_A04290

93. AP221
   CDP-1,2-dioctadec-11-enoylglycerol + Glycerol 3-phosphate => CMP C9H12N3O8P + H+ + Phosphatidylglycerophosphate (dioctadec-11-enoyl, n-C18:1)
   Genes: NIES39_A05310

94. AP227
   H2O + Phosphatidylglycerophosphate (dioctadec-11-enoyl, n-C18:1) => Phosphatidylglycerol (dioctadec-11-enoyl, n-C18:1) + Phosphate
   Genes: unknown gene

95. AP215
   CTP C9H12N3O14P3 + H+ + pa182:9:12 => CDP-1,2-dioctadec-9-12-dienoylglycerol + Diphosphate
   Genes: NIES39_A04290

96. AP222
   CDP-1,2-dioctadec-9-12-dienoylglycerol + Glycerol 3-phosphate => CMP C9H12N3O8P + H+ + pgp182:9:12
   Genes: NIES39_A05310

97. AP228
   H2O + pgp182:9:12 => pg182:9:12 + Phosphate
   Genes: unknown gene

98. AP216
   CTP C9H12N3O14P3 + H+ + pa183:6:9:12 => CDP-1,2-dioctadec-6-9-12-trienoylglycerol + Diphosphate
   Genes: NIES39_A04290

99. AP217
   CTP C9H12N3O14P3 + H+ + pa183:9:12:15 => CDP-1,2-dioctadec-9-12-15-trienoylglycerol + Diphosphate
   Genes: NIES39_A04290

100. AP223
   CDP-1,2-dioctadec-9-12-15-trienoylglycerol + Glycerol 3-phosphate => CMP C9H12N3O8P + H+ + pgp183:9:12:15
   Genes: NIES39_A05310

101. AP229
   H2O + pgp183:9:12:15 => pg183:9:12:15 + Phosphate
   Genes: unknown gene

102. AP270
   CTP C9H12N3O14P3 + H+ + 1,2-didodecanoyl-sn-glycerol 3-phosphate => CDP-1,2-didodecanoylglycerol + Diphosphate
   Genes: NIES39_A04290

103. AP271
   CDP-1,2-didodecanoylglycerol + Glycerol 3-phosphate => CMP C9H12N3O8P + H+ + Phosphatidylglycerophosphate (didodecanoyl, n-C12:0)
   Genes: NIES39_A05310

104. AP532
   ATP C10H12N5O13P3 + CDP C9H12N3O11P2 <=> ADP C10H12N5O10P2 + CTP C9H12N3O14P3
   Genes: NIES39_A03300

105. AP583
   CTP C9H12N3O14P3 + D-Glucose 1-phosphate <=> CDP-glucose + Diphosphate
   Genes: NIES39_O05230 or NIES39_C03140

106. AP617
   2-C-methyl-D-erythritol 4-phosphate + CTP C9H12N3O14P3 + H+ => 4-(cytidine 5'-diphospho)-2-C-methyl-D-erythritol + Diphosphate
   Genes: NIES39_O06690

107. AP616
   4-(cytidine 5'-diphospho)-2-C-methyl-D-erythritol + ATP C10H12N5O13P3 => 2-phospho-4-(cytidine 5'-diphospho)-2-C-methyl-D-erythritol + ADP C10H12N5O10P2 + H+
   Genes: NIES39_D07310

108. AP618
   2-phospho-4-(cytidine 5'-diphospho)-2-C-methyl-D-erythritol => 2-C-methyl-D-erythritol 2,4-cyclodiphosphate + CMP C9H12N3O8P
   Genes: NIES39_G01160

109. AP607
   2-C-methyl-D-erythritol 2,4-cyclodiphosphate + NADPH => 1-hydroxy-2-methyl-2-(E)-butenyl 4-diphosphate + H2O + NADP+
   Genes: NIES39_A07760

110. AP605
   H+ + 1-hydroxy-2-methyl-2-(E)-butenyl 4-diphosphate + NADPH => H2O + Isopentenyl diphosphate + NADP+
   Genes: NIES39_F00570

111. AP610
   Dimethylallyl diphosphate + Isopentenyl diphosphate => Geranyl diphosphate + Diphosphate
   Genes: NIES39_J00820

112. AP611
   Geranyl diphosphate + Isopentenyl diphosphate => Farnesyl diphosphate + Diphosphate
   Genes: NIES39_J00820

113. AP612
   Farnesyl diphosphate + Isopentenyl diphosphate => Geranylgeranyl diphosphate C20H33O7P2 + Diphosphate
   Genes: NIES39_J00820

114. AP104
   2 Geranylgeranyl diphosphate C20H33O7P2 => Diphosphate + Prephytoene diphosphate
   Genes: NIES39_C00950

115. AP105
   Prephytoene diphosphate => All-trans-Phytoene + Diphosphate
   Genes: NIES39_C00950

116. AP098
   NAD+ + All-trans-Phytoene => H+ + NADH + All-trans-Phytofluene
   Genes: NIES39_C00940

117. AP100
   NAD+ + All-trans-Phytofluene => H+ + NADH + Zeta-Carotene
   Genes: NIES39_C00940

118. AP102
   H+ + NADPH + O2 + Zeta-Carotene => 2 H2O + NADP+ + Neurosporene
   Genes: NIES39_B00980

119. AP103
   H+ + NADPH + Neurosporene + O2 => 2 H2O + Lycopene + NADP+
   Genes: NIES39_B00980

120. AP106
   Lycopene => Gamma-Carotene
   Genes: NIES39_A06350 or NIES39_K00660

121. AP107
   Gamma-Carotene => bcarote
   Genes: NIES39_A06350 or NIES39_K00660

122. AP095
   bcarote + H+ + NADH + O2 => Beta-Cryptoxanthin + H2O + NAD+
   Genes: NIES39_R00430

123. AP096
   Beta-Cryptoxanthin + H+ + NADH + O2 => H2O + NAD+ + Zeaxanthin
   Genes: NIES39_R00430

124. AP108
   bcarote + O2 => Echinenone + H2O
   Genes: NIES39_L03850

125. AP097
   Echinenone + H+ + NADH + O2 <=> 3-Hydroxyechinenone + H2O + NAD+
   Genes: NIES39_R00430

126. AP109
   Echinenone <=> cantha
   Genes: NIES39_L03850

127. AP101
   NADP+ + All-trans-Phytofluene => H+ + NADPH + Zeta-Carotene
   Genes: NIES39_C00940

128. AP099
   NADP+ + All-trans-Phytoene => H+ + NADPH + All-trans-Phytofluene
   Genes: NIES39_C00940

129. AP608
   Geranylgeranyl diphosphate C20H33O7P2 + 3 H+ + 3 NADPH => 3 NADP+ + Phytyl diphosphate
   Genes: NIES39_E00570

130. AP458
   Chlorophyllide a + H+ + Phytyl diphosphate => Chlorophyll a + Diphosphate
   Genes: NIES39_C02140

131. AP459
   chlldb + Phytyl diphosphate => cholphyb + Diphosphate
   Genes: NIES39_C02140

132. AP628
   1,4-Dihydroxy-2-naphthoate + Phytyl diphosphate => CO2 + Demethylphylloquinone + H+ + Diphosphate
   Genes: NIES39_C00320

133. AP623
   S-Adenosyl-L-methionine + Demethylphylloquinone => S-Adenosyl-L-homocysteine + H+ + Phylloquinone
   Genes: NIES39_K03190 or NIES39_K00640

134. AP122
   S-Adenosyl-L-homocysteine + H2O => Adenosine + hcys-L
   Genes: NIES39_A04050

135. AP507
   Adenosine + H+ + H2O => Inosine + Ammonium
   Genes: NIES39_H00890

136. AP111
   5-Methyltetrahydrofolate + hcys-L => met-L + 5,6,7,8-Tetrahydrofolate
   Genes: NIES39_L00980

137. AP038
   ATP C10H12N5O13P3 + met-L + TRNA(Met) => AMP C10H12N5O7P + L-Methionyl-tRNA (Met) + Diphosphate
   Genes: NIES39_O05110

138. AP036
   10-Formyltetrahydrofolate + L-Methionyl-tRNA (Met) => N-Formylmethionyl-tRNA + H+ + 5,6,7,8-Tetrahydrofolate
   Genes: NIES39_D00460

139. AP249
   NADP+ + 5,6,7,8-Tetrahydrofolate <=> 7,8-Dihydrofolate + H+ + NADPH
   Genes: unknown gene

140. AP275
   gly-L + NAD+ + 5,6,7,8-Tetrahydrofolate => CO2 + H+ + 5,10-Methylenetetrahydrofolate + NADH + Ammonium
   Genes: NIES39_A03590 or NIES39_C03380 or NIES39_R00160

141. AP339
   H+ + 5,10-Methylenetetrahydrofolate + NADPH => 5-Methyltetrahydrofolate + NADP+
   Genes: NIES39_L05710

142. AP340
   H+ + 5,10-Methylenetetrahydrofolate + NADH => 5-Methyltetrahydrofolate + NAD+
   Genes: NIES39_L05710

143. AP341
   5,10-Methylenetetrahydrofolate + NADP+ <=> 5,10-Methenyltetrahydrofolate + NADPH
   Genes: NIES39_J00830

144. AP342
   H2O + 5,10-Methenyltetrahydrofolate => 5-Formyltetrahydrofolate + H+
   Genes: NIES39_R00160

145. AP344
   H2O + 5,10-Methenyltetrahydrofolate <=> 10-Formyltetrahydrofolate + H+
   Genes: NIES39_J00830

146. AP343
   10-Formyltetrahydrofolate + H2O => Formate + H+ + 5,6,7,8-Tetrahydrofolate
   Genes: NIES39_J01670

147. AP557
   Acetyl-CoA + Formate <=> CoA + Pyruvate
   Genes: NIES39_A04130

148. AP004
   H+ + NADH + Ammonium + Pyruvate => ala-L + H2O + NAD+
   Genes: NIES39_C01790

149. AP054
   ala-L + ATP C10H12N5O13P3 + TRNA(Ala) => L-Alanyl-tRNA(Ala) + AMP C10H12N5O7P + Diphosphate
   Genes: NIES39_L06520

150. AP352
   ala-L + H+ + Pimeloyl-CoA <=> 8-Amino-7-oxononanoate + CO2 + CoA
   Genes: NIES39_A01630

151. AP398
   ala-L + ATP C10H12N5O13P3 + UDP-N-acetylmuramate => ADP C10H12N5O10P2 + H+ + Phosphate + UDP-N-acetylmuramoyl-L-alanine
   Genes: NIES39_C00260

152. AP399
   ATP C10H12N5O13P3 + glu-D + UDP-N-acetylmuramoyl-L-alanine => ADP C10H12N5O10P2 + H+ + Phosphate + UDP-N-acetylmuramoyl-L-alanyl-D-glutamate
   Genes: NIES39_K04760

153. AP326
   Meso-2,6-Diaminoheptanedioate + ATP C10H12N5O13P3 + UDP-N-acetylmuramoyl-L-alanyl-D-glutamate => ADP C10H12N5O10P2 + H+ + Phosphate + UDP-N-acetylmuramoyl-L-alanyl-D-gamma-glutamyl-meso-2,6-diaminopimelate
   Genes: NIES39_O04450

154. AP645
   3-Methyl-2-oxobutanoate + ala-L => Pyruvate + val-L
   Genes: NIES39_K03790

155. AP286
   lpame + Pyruvate => adhlame + CO2
   Genes: NIES39_L03130 or NIES39_Q01040

156. AP288
   adhlame + CoA => Acetyl-CoA + dhlame
   Genes: NIES39_B00640

157. AP066
   Acetyl-CoA + glu-L => N-Acetyl-L-glutamate + CoA + H+
   Genes: NIES39_A05430

158. AP070
   N-Acetyl-L-glutamate + ATP C10H12N5O13P3 => N-Acetyl-L-glutamyl 5-phosphate + ADP C10H12N5O10P2
   Genes: NIES39_O06160

159. AP059
   N-Acetyl-L-glutamyl 5-phosphate + H+ + NADPH => N-Acetyl-L-glutamate 5-semialdehyde + NADP+ + Phosphate
   Genes: NIES39_E04050

160. AP068
   N2-Acetyl-L-ornithine + 2-Oxoglutarate <=> N-Acetyl-L-glutamate 5-semialdehyde + glu-L
   Genes: NIES39_D01260

161. AP005
   glu-L + H2O + NADP+ <=> 2-Oxoglutarate + H+ + NADPH + Ammonium
   Genes: NIES39_E01630

162. AP009
   2-Oxoglutarate + asp-L <=> glu-L + Oxaloacetate
   Genes: NIES39_C02340

163. AP017
   glu-L <=> glu-D
   Genes: NIES39_Q02330

164. AP018
   ATP C10H12N5O13P3 + glu-L + Ammonium => ADP C10H12N5O10P2 + gln-L + H+ + Phosphate
   Genes: NIES39_J00500

165. AP008
   gln-L + H2O + 5-Phospho-alpha-D-ribose 1-diphosphate => glu-L + Diphosphate + 5-Phospho-beta-D-ribosylamine
   Genes: NIES39_A08190

166. AP044
   ATP C10H12N5O13P3 + glu-L + TRNA (Glu) => AMP C10H12N5O7P + L-Glutamyl-tRNA(Glu) + Diphosphate
   Genes: NIES39_F00010

167. AP432
   L-Glutamyl-tRNA(Glu) + H+ + NADPH <=> L-Glutamate 1-semialdehyde + NADP+ + TRNA (Glu)
   Genes: NIES39_E02030

168. AP468
   5-Amino-4-oxopentanoate <=> L-Glutamate 1-semialdehyde
   Genes: NIES39_G00900

169. AP067
   N2-Acetyl-L-ornithine + glu-L => N-Acetyl-L-glutamate + Ornithine
   Genes: NIES39_A05430

170. AP065
   Carbamoyl phosphate + Ornithine <=> citr-L + H+ + Phosphate
   Genes: NIES39_J00200

171. AP020
   asp-L + ATP C10H12N5O13P3 + citr-L => AMP C10H12N5O7P + N(omega)-(L-Arginino)succinate + H+ + Diphosphate
   Genes: NIES39_M01900

172. AP014
   N(omega)-(L-Arginino)succinate => arg-L + Fumarate
   Genes: NIES39_C00790

173. AP045
   arg-L + ATP C10H12N5O13P3 + TRNA(Arg) => AMP C10H12N5O7P + L-Arginyl-tRNA(Arg) + Diphosphate
   Genes: NIES39_O01690

174. AP073
   arg-L + H+ => Agmatine + CO2
   Genes: NIES39_K04090

175. AP072
   Agmatine + H2O => Putrescine + Urea CH4N2O
   Genes: NIES39_C03400

176. AP116
   S-Adenosylmethioninamine + Putrescine => 5-Methylthioadenosine + H+ + Spermidine
   Genes: NIES39_E00220

177. AP115
   5-Methylthioadenosine + Phosphate => 5-Methylthio-5-deoxy-D-ribose 1-phosphate + Adenine
   Genes: NIES39_J02460

178. AP124
   5-Methylthio-5-deoxy-D-ribose 1-phosphate => 5-Methylthio-5-deoxy-D-ribulose 1-phosphate
   Genes: NIES39_A03580

179. AP484
   Adenine + 5-Phospho-alpha-D-ribose 1-diphosphate => AMP C10H12N5O7P + Diphosphate
   Genes: NIES39_D00420

180. AP071
   2 H+ + H2O + Urea CH4N2O => CO2 + 2 Ammonium
   Genes: NIES39_G00590 or NIES39_G00580 or NIES39_G00570

181. AP015
   N6-(1,2-Dicarboxyethyl)-AMP <=> AMP C10H12N5O7P + Fumarate
   Genes: NIES39_D02980

182. AP513
   (S)-2-[5-Amino-1-(5-phospho-D-ribosyl)imidazole-4-carboxamido]succinate <=> 5-Amino-1-(5-Phospho-D-ribosyl)imidazole-4-carboxamide + Fumarate
   Genes: NIES39_D02980

183. AP483
   10-Formyltetrahydrofolate + 5-Amino-1-(5-Phospho-D-ribosyl)imidazole-4-carboxamide <=> 5-Formamido-1-(5-phospho-D-ribosyl)imidazole-4-carboxamide + 5,6,7,8-Tetrahydrofolate
   Genes: NIES39_D06170

184. AP505
   H2O + IMP C10H11N4O8P <=> 5-Formamido-1-(5-phospho-D-ribosyl)imidazole-4-carboxamide
   Genes: NIES39_D06170

185. AP482
   10-Formyltetrahydrofolate + N1-(5-Phospho-D-ribosyl)glycinamide <=> N2-Formyl-N1-(5-phospho-D-ribosyl)glycinamide + H+ + 5,6,7,8-Tetrahydrofolate
   Genes: NIES39_R01380

186. AP520
   ATP C10H12N5O13P3 + N2-Formyl-N1-(5-phospho-D-ribosyl)glycinamide + gln-L + H2O => ADP C10H12N5O10P2 + 2-(Formamido)-N1-(5-phospho-D-ribosyl)acetamidine + glu-L + H+ + Phosphate
   Genes: NIES39_C04430 or NIES39_C04440 or NIES39_A08180

187. AP516
   ATP C10H12N5O13P3 + 2-(Formamido)-N1-(5-phospho-D-ribosyl)acetamidine => ADP C10H12N5O10P2 + 5-amino-1-(5-phospho-D-ribosyl)imidazole + 2 H+ + Phosphate
   Genes: NIES39_O06360

188. AP512
   5-amino-1-(5-phospho-D-ribosyl)imidazole-4-carboxylate + H+ <=> 5-amino-1-(5-phospho-D-ribosyl)imidazole + CO2
   Genes: NIES39_A07340 or NIES39_D04100

189. AP518
   5-amino-1-(5-phospho-D-ribosyl)imidazole + ATP C10H12N5O13P3 + Bicarbonate => 5ciz + ADP C10H12N5O10P2 + Phosphate
   Genes: NIES39_A07340

190. AP069
   ATP C10H12N5O13P3 + glu-L => ADP C10H12N5O10P2 + L-Glutamate 5-phosphate
   Genes: NIES39_L01000

191. AP060
   L-Glutamate 5-phosphate + H+ + NADPH => L-Glutamate 5-semialdehyde + NADP+ + Phosphate
   Genes: NIES39_L06250 or NIES39_L02030

192. AP061
   L-Glutamate 5-semialdehyde + H2O + NAD+ => glu-L + 2 H+ + NADH
   Genes: NIES39_C02380

193. AP261
   ATP C10H12N5O13P3 + Dihydropteroate + glu-L => ADP C10H12N5O10P2 + 7,8-Dihydrofolate + H+ + Phosphate
   Genes: NIES39_O06130

194. AP277
   2-Oxoglutarate + pser-L <=> 3-Phosphohydroxypyruvate + glu-L
   Genes: unknown gene

195. AP303
   glu-L + 3-(Imidazol-4-yl)-2-oxopropyl phosphate => 2-Oxoglutarate + L-Histidinol phosphate
   Genes: NIES39_A08360

196. AP335
   2-Oxoglutarate + 2 fdxr-2 + gln-L + 2 H+ => 2 fdxo-2 + 2 glu-L
   Genes: NIES39_J05540

197. AP421
   2 fdxr-2 + H+ + NADP+ <=> 2 fdxo-2 + NADPH
   Genes: NIES39_L02790

198. AP441
   2 ADP C10H12N5O10P2 + fdxo-2 + Protochlorophyllide + 2 Phosphate => 2 ATP C10H12N5O13P3 + Chlorophyllide a + fdxr-2
   Genes: NIES39_L05610 or NIES39_L05630 or NIES39_L01300

199. AP138
   2 fdxr-2 + 2 H+ + O2 + octe(9)ACP => 2 fdxo-2 + 2 H2O + octe(9:12)ACP
   Genes: NIES39_L02040

200. AP139
   2 fdxr-2 + 2 H+ + O2 + octe(9:12)ACP => 2 fdxo-2 + 2 H2O + octe(9:12:15)ACP
   Genes: NIES39_L02040

201. AP140
   2 fdxr-2 + 2 H+ + O2 + octe(9:12:15)ACP => 2 fdxo-2 + 2 H2O + octe(6:9:12:15)ACP
   Genes: NIES39_L02040